L-glutamine biosynthesis I in an organism or community that the file does not name
Subsystem of miBC2022_Anaerotardibacter_muris_CLA_AA_M13-draft (thh32/MiMiC2), a genome-scale metabolic model of an organism or community that the file does not name. It holds 3 reactions and 1 gene.

1. L-Glutamate:ammonia ligase (ADP-forming) (rxn00187_c0), EC 6.3.1.2
   ATP + NH3 + L-Glutamate => H+ + ADP + Phosphate + L-Glutamine  (cytosol)
   Genes: NODE_4_length_184267_cov_51.118079_176473_175142

2. glutamine synthetase, putative (rxn31278_c0), EC 6.3.1.2
   ATP + NH3 + Undecaprenyl-diphospho-N-acetylmuramoyl-(N-acetylglucosamine)-L-alanyl-D-glutamyl-L-lysyl-D-alanyl-D-alanine => H+ + ADP + Phosphate + Undecaprenyl-diphospho-N-acetylmuramoyl-(N-acetylglucosamine)-L-alanyl-D-glutaminyl-L-lysyl-D-alanyl-D-alanine  (cytosol)
   Genes: NODE_4_length_184267_cov_51.118079_176473_175142

3. glutamine synthetase, putative (rxn31279_c0), EC 6.3.1.2
   ATP + NH3 + Undecaprenyl-diphospho-N-acetylmuramoyl--N-acetylglucosamine-L-ala-D-glu-meso-2-6-diaminopimeloyl-D-ala-D-ala => H+ + ADP + Phosphate + Undecaprenyl-diphospho-N-acetylmuramoyl-(N-acetylglucosamine)-L-alanyl-D-glutaminyl-meso-2,6-diaminopimeloyl-D-alanyl-D-alanine  (cytosol)
   Genes: NODE_4_length_184267_cov_51.118079_176473_175142